One subsystem of Latilactobacillus_curvatus_ELA204098_testmultiplegenomes (TheMEMOLab/SalmonMicrobialGenomeAtlas_SMGA), a genome-scale metabolic model of Latilactobacillus curvatus: 13 reactions and 9 genes.

1. dihydrofolate synthase, EC 6.3.2.12, 6.3.2.17
   ATP + Dihydropteroate + L-glutamate → ADP + 7,8-Dihydrofolate + H+ + phosphate  (cytosol)
   Genes: Latilactobacillus_curvatus_ELA204098__testmultiplegenomes.RAST.CDS.1331 and Latilactobacillus_curvatus_ELA204098__testmultiplegenomes.RAST.CDS.1331

2. dihydrofolate reductase
   7,8-Dihydrofolate + NADP+ ⇌ Folate + NADPH  (cytosol)
   Genes: Latilactobacillus_curvatus_ELA204098__testmultiplegenomes.RAST.CDS.69

3. Dihydrofolate Reductase, EC 1.5.1.3
   7,8-Dihydrofolate + H+ + NADPH ⇌ NADP+ + 5,6,7,8-Tetrahydrofolate  (cytosol)
   Genes: Latilactobacillus_curvatus_ELA204098__testmultiplegenomes.RAST.CDS.69

4. Formate-Tetrahydrofolate Ligase
   ATP + Formate + 5,6,7,8-Tetrahydrofolate → 10-Formyltetrahydrofolate + ADP + phosphate  (cytosol)
   Genes: Latilactobacillus_curvatus_ELA204098__testmultiplegenomes.RAST.CDS.123

5. Folylpolyglutamate Synthetase (10Fthf)
   10-Formyltetrahydrofolate + ATP + 4 L-glutamate → 10-formyltetrahydrofolate-[Glu](5) + ADP + 3 H2O + H+ + phosphate  (cytosol)
   Genes: Latilactobacillus_curvatus_ELA204098__testmultiplegenomes.RAST.CDS.1331 and Latilactobacillus_curvatus_ELA204098__testmultiplegenomes.RAST.CDS.1331

6. Methenyltetrahydrofolate Cyclohydrolase, EC 1.5.1.15, 3.5.4.9
   H2O + 5,10-Methenyltetrahydrofolate ⇌ 10-Formyltetrahydrofolate + H+  (cytosol)
   Genes: Latilactobacillus_curvatus_ELA204098__testmultiplegenomes.RAST.CDS.536

7. rxn03005
   N2-Formyl-N1-(5-phospho-D-ribosyl)glycinamide + 2 H+ + 5,6,7,8-Tetrahydrofolate ⇌ N1-(5-Phospho-D-ribosyl)glycinamide + H2O + 5,10-Methenyltetrahydrofolate  (cytosol)
   Genes: Latilactobacillus_curvatus_ELA204098__testmultiplegenomes.RAST.CDS.548

8. aminomethyltransferase
   5-formyltetrahydrofolate(2-) + H+ ⇌ H2O + 5,10-Methenyltetrahydrofolate  (cytosol)
   Genes: Latilactobacillus_curvatus_ELA204098__testmultiplegenomes.RAST.CDS.599

9. Methylenetetrahydrofolate Dehydrogenase (NADP), EC 1.5.1.5
   5,10-Methylenetetrahydrofolate + NADP+ ⇌ 5,10-Methenyltetrahydrofolate + NADPH  (cytosol)
   Genes: Latilactobacillus_curvatus_ELA204098__testmultiplegenomes.RAST.CDS.536

10. 5-Formethyltetrahydrofolate Cyclo-Ligase, EC 6.3.3.2
   5-formyltetrahydrofolate(2-) + ATP → ADP + 5,10-Methenyltetrahydrofolate + phosphate  (cytosol)
   Genes: Latilactobacillus_curvatus_ELA204098__testmultiplegenomes.RAST.CDS.766

11. methylenetetrahydrofolate reductase NADPH2
   5-Methyltetrahydrofolate + NADP+ ⇌ 2 H+ + 5,10-Methylenetetrahydrofolate + NADPH  (cytosol)

12. 2-Amino-4-Hydroxy-6- (Erythro-1, 2, 3-Trihydroxypropyl) Dihydropteridine Triphosphate 7, 8-8, 9-Dihydrolase, EC 3.5.4.16
   7,8-dihydroneopterin 3-triphosphate(4-) + H2O → 2,5-Diamino-6-(5-triphosphoryl-3,4-trihydroxy-2-oxopentyl)- amino-4-oxopyrimidine  (cytosol)
   Genes: Latilactobacillus_curvatus_ELA204098__testmultiplegenomes.RAST.CDS.1727

13. GTP 7, 8-8, 9-Dihydrolase, EC 3.5.4.16
   2,5-Diaminopyrimidine nucleoside triphosphate → 2,5-Diamino-6-(5-triphosphoryl-3,4-trihydroxy-2-oxopentyl)- amino-4-oxopyrimidine  (cytosol)
   Genes: Latilactobacillus_curvatus_ELA204098__testmultiplegenomes.RAST.CDS.969

Genes: Latilactobacillus_curvatus_ELA204098__testmultiplegenomes.RAST.CDS.69, Latilactobacillus_curvatus_ELA204098__testmultiplegenomes.RAST.CDS.1331, Latilactobacillus_curvatus_ELA204098__testmultiplegenomes.RAST.CDS.599, Latilactobacillus_curvatus_ELA204098__testmultiplegenomes.RAST.CDS.766, Latilactobacillus_curvatus_ELA204098__testmultiplegenomes.RAST.CDS.123, Latilactobacillus_curvatus_ELA204098__testmultiplegenomes.RAST.CDS.536, Latilactobacillus_curvatus_ELA204098__testmultiplegenomes.RAST.CDS.548, Latilactobacillus_curvatus_ELA204098__testmultiplegenomes.RAST.CDS.1727, Latilactobacillus_curvatus_ELA204098__testmultiplegenomes.RAST.CDS.969

Subsystem: Folate metabolism